Streptomycin biosynthesis in Sphingopyxis terrae subsp. terrae NBRC 15098
Subsystem of KBase model GCF_001610975.1, a genome-scale metabolic model of Sphingopyxis terrae subsp. terrae NBRC 15098. It holds 6 reactions and 2 genes.
The model file names no subsystems; reactions are grouped by the subsystem or pathway that their identifiers have in BiGG, VMH, KEGG or MetaCyc, so a group may be only a fragment of its pathway.

reaction | equation | compartment | EC | gene rule | PMID
1D-myo-Inositol 3-phosphate phosphohydrolase | H2O + Inositol 3-phosphate → Phosphate + L-Inositol | cytosol | 3.1.3.25 | AOA14_RS15265 | -
ATP:D-glucose 6-phosphotransferase | ATP + D-Glucose ⇌ ADP + H+ + D-glucose-6-phosphate | cytosol | 2.7.1.1, 2.7.1.2 | AOA14_RS13825 | -
dTTP:alpha-D-glucose-1-phosphate thymidylyltransferase | Glucose-1-phosphate + TTP → PPi + dTDPglucose | cytosol | 2.7.7.24 | - | -
dTDPglucose 4,6-hydro-lyase | dTDPglucose → H2O + dTDP-4-oxo-6-deoxy-D-glucose | cytosol | 4.2.1.46 | - | -
dTDP-4-dehydro-6-deoxy-D-glucose 3,5-epimerase | dTDP-4-oxo-6-deoxy-D-glucose → dTDP-4-oxo-L-rhamnose | cytosol | 5.1.3.13 | - | -
dTDP-6-deoxy-L-mannose:NADP+ 4-oxidoreductase | NADPH + H+ + dTDP-4-oxo-L-rhamnose → NADP + dTDP-rhamnose | cytosol | 1.1.1.133 | - | -

Genes: AOA14_RS15265, AOA14_RS13825